One subsystem of AGORA2 Escherichia coli 99 0848, a genome-scale metabolic model of Escherichia coli 99 0848, version 2.01: 21 reactions and 23 genes.

reaction | equation | compartment | EC | gene rule | PMID
acetyl-CoA C-acyltransferase (butanoyl-CoA) (r) | Acetyl-CoA + Butanoyl-CoA ⇌ 3-Oxohexanoyl-CoA + CoA | cytosol | 2.3.1.16 | (WP_000531969.1 or EC990848_RS09810 or WP_000438736.1 or EC990848_RS02355) or (WP_000656027.1 or EC990848_RS09810 or EC990848_RS07515 or EC990848_RS02355) | -
acetyl-CoA C-acyltransferase (hexanoyl-CoA) (r) | Acetyl-CoA + Hexanoyl-CoA (n-C6:0CoA) ⇌ 3-Oxooctanoyl-CoA + CoA | cytosol | 2.3.1.16 | WP_000531969.1 or EC990848_RS09810 or WP_000438736.1 or EC990848_RS02355 | -
acetyl-CoA C-acyltransferase (octanoyl-CoA) (r) | Acetyl-CoA + Octanoyl-CoA (n-C8:0CoA) ⇌ 3-Oxodecanoyl-CoA + CoA | cytosol | 2.3.1.16 | EC990848_RS02355 or WP_000531969.1 or EC990848_RS09810 or WP_000438736.1 | -
acetyl-CoA C-acyltransferase (decanoyl-CoA) (r) | Acetyl-CoA + Decanoyl-CoA (n-C10:0CoA) ⇌ 3-Oxododecanoyl-CoA + CoA | cytosol | 2.3.1.16 | EC990848_RS02355 or WP_000438736.1 or EC990848_RS09810 or WP_000531969.1 | -
acetyl-CoA C-acyltransferase (dodecanoyl-CoA) (r) | Acetyl-CoA + Dodecanoyl-CoA (n-C12:0CoA) ⇌ 3-Oxotetradecanoyl-CoA + CoA | cytosol | 2.3.1.16 | WP_000531969.1 or EC990848_RS09810 or WP_000438736.1 or EC990848_RS02355 | -
acetyl-CoA C-acyltransferase (tetradecanoyl-CoA) (r) | Acetyl-CoA + Tetradecanoyl-CoA (n-C14:0CoA) ⇌ 3-oxopalmitoyl-CoA(4-) + CoA | cytosol | 2.3.1.16 | EC990848_RS02355 or WP_000438736.1 or EC990848_RS09810 or WP_000531969.1 | -
O-Acylcarnitine acylhydrolase | H2O + O-Acylcarnitine ⇌ R total + L-Carnitine + H+ | cytosol | - | WP_000815433.1 or EC990848_RS18975 | -
crotonobetainyl-CoA: carnitine CoA transferase | L-Carnitine + crotonobetainyl-CoA ⇌ L-Carnitinyl-CoA + crotonobetaine | cytosol | 2.8.3.21 | EC990848_RS22660 | -
Butyrobetainyl-CoA conversion to crotonobetainyl-CoA | gamma-butyrobetainyl-CoA + NAD+ ⇌ crotonobetainyl-CoA + H+ + NADH | cytosol | - | - | -
Acylcoa Hydrolase, Cis, Cis-11, 14-Eicosadienoyl Coenzyme A | cis,cis-11,14-eicosadienoyl-CoA + H2O → CoA + Cis,Cis-11,14-Eicosadienoic Acid + H+ | cytosol | - | EC990848_RS10690 or EC990848_RS20980 | -
(13Z,16Z)-Docosadi-13,16-enoyl-CoA hydrolase | (13Z,16Z)-Docosadi-13,16-enoyl-CoA + H2O ⇌ CoA + 13,16-Docosadienoic acid + 2 H+ | cytosol | - | EC990848_RS20980 or EC990848_RS10690 | -
fatty-acyl-ACP hydrolase | H2O + Octanoyl-ACP (n-C8:0ACP) → acyl carrier protein + H+ + octanoate (n-C8:0) | cytosol | 3.1.2.21 | EC990848_RS10690 or EC990848_RS20980 | -
Acetyl Coenzyme A Acp Transacylase | acyl carrier protein + Acetyl-CoA ⇌ Acetyl-ACP + CoA | cytosol | 2.3.1.38 | EC990848_RS16450 and (EC990848_RS17170 or EC990848_RS16430) | -
fatty-acyl-ACP hydrolase | Decanoyl-ACP (n-C10:0ACP) + H2O ⇌ acyl carrier protein + caprate + H+ | cytosol | - | EC990848_RS10690 or EC990848_RS20980 | -
Malonyl Coenzyme A-Acp Transacylase | acyl carrier protein + Malonyl-CoA ⇌ CoA + Malonyl-[acyl-carrier protein] | cytosol | 2.3.1.85 | EC990848_RS16445 or EC990848_RS17165 or EC990848_RS28185 | -
(3S)-3-Hydroxyacyl-CoA:NAD+ oxidoreductase | (S)-3-Hydroxyacyl-CoA + NAD+ ⇌ 3-Oxoacyl-CoA + H+ + NADH | cytosol | - | EC990848_RS09815 or EC990848_RS02350 | -
Palmitoyl Coenzyme A Hydrolase | clupanodonyl CoA + H2O → clupanodonic acid + CoA + H+ | cytosol | 3.1.2.2 | EC990848_RS10690 or EC990848_RS20980 | -
Palmitoyl Coenzyme A Hydrolase | 11Z,14Z,17Z-Eicosatrienoyl Coenzyme A + H2O → 11,14,17-Eicosatrienoic acid + CoA + H+ | cytosol | 3.1.2.2 | EC990848_RS20980 or EC990848_RS10690 | -
Palmitoyl Coenzyme A Hydrolase | adrenyl coenzyme A + H2O → adrenic acid + CoA + H+ | cytosol | 3.1.2.2 | EC990848_RS10690 or EC990848_RS20980 | -
Palmitoyl-CoA:retinol O-acyltransferase | O2 + Palmitoyl-CoA (n-C16:0CoA) + All-trans-Retinol → Retinyl Palmitate + CoA + H2O | cytosol | - | WP_000582946.1 or EC990848_RS10025 or WP_000086716.1 | -
(5-Glutamyl)-Peptide:Amino-Acid 5-Glutamyltransferase Arachidonic Acid Metabolism | H2O + leukotriene C4(2-) ⇌ L-glutamate + Leukotriene D4 | cytosol | 3.4.19.14 | WP_000568414.1 | -

Genes: WP_000531969.1, EC990848_RS09810, WP_000438736.1, EC990848_RS02355, WP_000656027.1, EC990848_RS07515, WP_000815433.1, EC990848_RS18975, EC990848_RS16450, EC990848_RS17170, EC990848_RS16430, EC990848_RS10690, EC990848_RS20980, EC990848_RS22660, EC990848_RS09815, EC990848_RS02350, EC990848_RS16445, EC990848_RS17165, EC990848_RS28185, WP_000582946.1, EC990848_RS10025, WP_000086716.1, WP_000568414.1

Subsystem: Fatty acid oxidation